Cardiolipin Biosynthesis CL(a-15:0/a-15:0/19:0/a-25:0) (SMP0361253)

Organism: Homo sapiens
Category: Metabolite Pathway / Metabolic

Description
Cardiolipin (CL) is an important component of the inner mitochondrial membrane where it constitutes about 20% of the total lipid composition. It is essential for the optimal function of numerous enzymes that are involved in mitochondrial energy metabolism (Wikipedia). Cardiolipin biosynthesis occurs mainly in the mitochondria, but there also exists an alternative synthesis route for CDP-diacylglycerol that takes place in the endoplasmic reticulum. This second route may supplement this pathway. All membrane-localized enzymes are coloured dark green in the image. First, dihydroxyacetone phosphate (or glycerone phosphate) from glycolysis is used by the cytosolic enzyme glycerol-3-phosphate dehydrogenase [NAD(+)] to synthesize sn-glycerol 3-phosphate. Second, the mitochondrial outer membrane enzyme glycerol-3-phosphate acyltransferase esterifies an acyl-group to the sn-1 position of sn-glycerol 3-phosphate to form 1-acyl-sn-glycerol 3-phosphate (lysophosphatidic acid or LPA). Third, the enzyme 1-acyl-sn-glycerol-3-phosphate acyltransferase converts LPA into phosphatidic acid (PA or 1,2-diacyl-sn-glycerol 3-phosphate) by esterifying an acyl-group to the sn-2 position of the glycerol backbone. PA is then transferred to the inner mitochondrial membrane to continue cardiolipin synthesis. Fourth, magnesium-dependent phosphatidate cytidylyltransferase catalyzes the conversion of PA into CDP-diacylglycerol. Fifth, CDP-diacylglycerol--glycerol-3-phosphate 3-phosphatidyltransferase synthesizes phosphatidylglycerophosphate (PGP). Sixth, phosphatidylglycerophosphatase and protein-tyrosine phosphatase dephosphorylates PGP to form phosphatidylglycerol (PG). Last, cardiolipin synthase catalyzes the synthesis of cardiolipin by transferring a phosphatidyl group from a second CDP-diacylglycerol to PG. It requires a divalent metal cation cofactor.

Proteins
Glycerol-3-phosphate dehydrogenase [NAD(+)], cytoplasmic (GPD1, P21695); 1-Acyl-sn-glycerol-3-phosphate acyltransferase epsilon (AGPAT5, Q9NUQ2); Phosphatidate cytidylyltransferase 2 (CDS2, O95674); CDP-diacylglycerol--glycerol-3-phosphate 3-phosphatidyltransferase, mitochondrial (PGS1, Q32NB8); Phosphatidylglycerophosphatase and protein-tyrosine phosphatase 1 (PTPMT1, Q8WUK0); Cardiolipin synthase (CRLS1, Q9UJA2); Glycerol-3-phosphate acyltransferase

Genes in the diagram
GPAM

Metabolites
Anteisopentadecanoyl-CoA; CDP-DG(a-15:0/a-15:0); Coenzyme A; Cytidine monophosphate; Cytidine triphosphate; Dihydroxyacetone phosphate; Glycerol 3-phosphate; Hydrogen Ion; NAD; NADH; PG(16:0/16:0); Phosphate; Pyrophosphate; Water

Reactions among these elements
1. Dihydroxyacetone phosphate + NADH => Glycerol 3-phosphate + NAD; enzyme: Glycerol-3-phosphate dehydrogenase [NAD(+)], cytoplasmic (GPD1)

References
PMID 16678169, PMID 21173190, PMID 22409430, PMID 16460752, PMID 24549054, PMID 7772607, PMID 14702039, PMID 17974005